A KEGG organism pathway
Organism: Klebsiella aerogenes KCTC 2190 (Prokaryotes > Bacteria > Enterobacteria > Klebsiella) (part 5 of 11)
The steps and any description are KEGG's general ones. This genome's genes are matched to them by orthology.

[Reaction sequence 49]
5. 3-Phospho-D-glyceroyl phosphate <=> 3-Phospho-D-glycerate. Reaction R01512 (pgk), as in step 7 of reaction sequence 12.

[Reaction sequence 50]
1. D-Galacturonate <=> D-Tagaturonate (R01983, EC 5.3.1.12). Catalysed by glucuronate isomerase: EAE_04000.
2. D-Tagaturonate <=> D-Altronate. D-Altronate + NAD+ <=> D-Tagaturonate + NADH + H+ (R02555, EC 1.1.1.58). Catalysed by tagaturonate reductase: EAE_18645.
3. D-Altronate <=> 2-Dehydro-3-deoxy-D-gluconate. D-Altronate <=> 2-Dehydro-3-deoxy-D-gluconate + H2O (R01540, EC 4.2.1.7). Catalysed by altronate hydrolase: EAE_03995.
4. 2-Dehydro-3-deoxy-D-gluconate <=> 2-Dehydro-3-deoxy-6-phospho-D-gluconate. Reaction R01541 (EAE_05890, EAE_06050), as in step 4 of reaction sequence 42.
5. 2-Dehydro-3-deoxy-6-phospho-D-gluconate <=> Pyruvate + D-Glyceraldehyde 3-phosphate. Reaction R05605 (EAE_22800, EAE_10120), as in step 5 of reaction sequence 42.

[Reaction sequence 51]
1. L-Arginine <=> N2-Succinyl-L-arginine. Succinyl-CoA + L-Arginine <=> CoA + N2-Succinyl-L-arginine (R00832, EC 2.3.1.109). Catalysed by arginine N-succinyltransferase: EAE_20400, EAE_21595.
2. N2-Succinyl-L-arginine <=> N2-Succinyl-L-ornithine. N2-Succinyl-L-arginine + 2 H2O <=> N2-Succinyl-L-ornithine + CO2 + 2 Ammonia (R04189, EC 3.5.3.23). Catalysed by succinylarginine dihydrolase: EAE_20390.
3. N2-Succinyl-L-ornithine <=> N-Succinyl-L-glutamate 5-semialdehyde. N2-Succinyl-L-ornithine + 2-Oxoglutarate <=> N-Succinyl-L-glutamate 5-semialdehyde + L-Glutamate (R04217, EC 2.6.1.81). Catalysed by succinylornithine aminotransferase: EAE_20405, EAE_21600.
4. N-Succinyl-L-glutamate 5-semialdehyde <=> N-Succinyl-L-glutamate. N-Succinyl-L-glutamate 5-semialdehyde + NAD+ + H2O <=> N-Succinyl-L-glutamate + NADH + H+ (R05049, EC 1.2.1.71). Catalysed by succinylglutamic semialdehyde dehydrogenase: EAE_20395, EAE_21590.
5. N-Succinyl-L-glutamate <=> L-Glutamate. N-Succinyl-L-glutamate + H2O <=> L-Glutamate + Succinate (R00411, EC 3.5.1.96). Catalysed by succinylglutamate desuccinylase: EAE_20385, EAE_21585.

[Reaction sequence 52]
1. GTP <=> (8S)-3',8-Cyclo-7,8-dihydroguanosine 5'-triphosphate. GTP + S-Adenosyl-L-methionine + Reduced acceptor <=> (8S)-3',8-Cyclo-7,8-dihydroguanosine 5'-triphosphate + 5'-Deoxyadenosine + L-Methionine + Acceptor (R09394, EC 4.1.99.22). Catalysed by GTP 3',8-cyclase: moaA (EAE_14495).
2. (8S)-3',8-Cyclo-7,8-dihydroguanosine 5'-triphosphate <=> Precursor Z. (8S)-3',8-Cyclo-7,8-dihydroguanosine 5'-triphosphate + H2O <=> Precursor Z + Diphosphate (R11372, EC 4.6.1.17). Catalysed by cyclic pyranopterin monophosphate synthase: EAE_14505.
3. Precursor Z <=> Molybdopterin. Precursor Z + 2 Thiocarboxy-[sulfur-carrier protein] <=> Molybdopterin + 2 Sulfur-carrier protein (R09395, EC 2.8.1.12). Catalysed by molybdopterin synthase catalytic subunit: moaE (EAE_14515).
4. Molybdopterin <=> Adenylated molybdopterin. ATP + Molybdopterin <=> Diphosphate + Adenylated molybdopterin (R09726, EC 2.7.7.75). Catalysed by molybdopterin adenylyltransferase: EAE_14500; molybdopterin adenylyltransferase: mogA (EAE_10715).
5. Adenylated molybdopterin <=> Molybdoenzyme molybdenum cofactor. Adenylated molybdopterin + Molybdate <=> Molybdoenzyme molybdenum cofactor + AMP + H2O (R09735, EC 2.10.1.1). Catalysed by molybdopterin molybdotransferase: EAE_14735.

[Reaction sequence 53]
1. Uracil <=> (Z)-3-Ureidoacrylate peracid. Uracil + Reduced FMN + Oxygen <=> (Z)-3-Ureidoacrylate peracid + FMN (R09936, EC 1.14.99.46). Catalysed by pyrimidine oxygenase: EAE_16035; flavin reductase: EAE_02345, EAE_16010.
2. (Z)-3-Ureidoacrylate peracid <=> (Z)-3-Peroxyaminoacrylate. (Z)-3-Ureidoacrylate peracid + H2O <=> (Z)-3-Peroxyaminoacrylate + Carbamate (R09947, EC 3.5.1.110). Catalysed by ureidoacrylate peracid hydrolase: EAE_16030.
3. (Z)-3-Peroxyaminoacrylate <=> Aminoacrylate (R09982). Catalysed by aminoacrylate peracid reductase: EAE_16025.
4. Aminoacrylate <=> 3-Oxopropanoate. Aminoacrylate + H2O <=> 3-Oxopropanoate + Ammonia (R09983, EC 3.5.1.-). Catalysed by aminoacrylate hydrolase: EAE_16020.
5. 3-Oxopropanoate <=> 3-Hydroxypropanoate. 3-Hydroxypropanoate + NADP+ <=> 3-Oxopropanoate + NADPH + H+ (R09289, EC 1.1.1.-). Catalysed by 3-hydroxypropanoate dehydrogenase: EAE_16015; 3-hydroxy acid dehydrogenase / malonic semialdehyde reductase: EAE_18450.

[Reaction sequence 54]
1. L-Methionine <=> S-Adenosyl-L-methionine. Reaction R00177 (EAE_03090), as in step 1 of reaction sequence 8.
2. S-Adenosyl-L-methionine <=> S-Adenosyl-L-homocysteine. S-Adenosyl-L-methionine + DNA cytosine <=> S-Adenosyl-L-homocysteine + 5-Methylcytosine in DNA (R04858, EC 2.1.1.37). Catalysed by DNA (cytosine-5)-methyltransferase 1: EAE_23110.
3. S-Adenosyl-L-homocysteine <=> L-Homocysteine. S-Adenosyl-L-homocysteine + H2O <=> Adenosine + L-Homocysteine (R00192, EC 3.13.2.1). Catalysed by adenosylhomocysteinase: EAE_23290.
4. L-Serine + L-Homocysteine <=> L-Cystathionine. L-Serine + L-Homocysteine <=> L-Cystathionine + H2O (R01290, EC 4.2.1.22). Catalysed by cystathionine beta-synthase: EAE_18845.

[Reaction sequence 55]
1. IMP <=> N6-(1,2-Dicarboxyethyl)-AMP. GTP + IMP + L-Aspartate <=> GDP + Orthophosphate + N6-(1,2-Dicarboxyethyl)-AMP (R01135, EC 6.3.4.4). Catalysed by adenylosuccinate synthase: EAE_09345.
2. N6-(1,2-Dicarboxyethyl)-AMP <=> AMP. N6-(1,2-Dicarboxyethyl)-AMP <=> Fumarate + AMP (R01083, EC 4.3.2.2). Catalysed by adenylosuccinate lyase: EAE_16565.
3. AMP <=> ADP. ATP + AMP <=> 2 ADP (R00127, EC 2.7.4.3). Catalysed by adenylate kinase: adk (EAE_13010).
4. ADP <=> ATP. ATP + NDP <=> ADP + Nucleoside triphosphate (R00331, EC 2.7.4.6). Catalysed by nucleoside-diphosphate kinase: ndk.

[Reaction sequence 56]
1. L-Arginine <=> Agmatine. L-Arginine <=> Agmatine + CO2 (R00566, EC 4.1.1.19). Catalysed by arginine decarboxylase: EAE_03080.
2. Agmatine <=> Putrescine. Agmatine + H2O <=> Putrescine + Urea (R01157, EC 3.5.3.11). Catalysed by agmatinase: EAE_03070.
3. New starting compound: S-Adenosyl-L-methionine <=> S-Adenosylmethioninamine. Reaction R00178 (EAE_11420), as in step 2 of reaction sequence 8.
4. S-Adenosylmethioninamine + Putrescine <=> Spermidine. Reaction R01920 (EAE_11425), as in step 3 of reaction sequence 8.

[Reaction sequence 57]
1. D-Ribulose 5-phosphate <=> D-Arabinose 5-phosphate. D-Arabinose 5-phosphate <=> D-Ribulose 5-phosphate (R01530, EC 5.3.1.13). Catalysed by arabinose-5-phosphate isomerase: EAE_04420.
2. D-Arabinose 5-phosphate <=> 3-Deoxy-D-manno-octulosonate 8-phosphate. 3-Deoxy-D-manno-octulosonate 8-phosphate + Orthophosphate <=> Phosphoenolpyruvate + D-Arabinose 5-phosphate + H2O (R03254, EC 2.5.1.55). Catalysed by 2-dehydro-3-deoxyphosphooctonate aldolase (KDO 8-P synthase): EAE_16750.
3. 3-Deoxy-D-manno-octulosonate 8-phosphate <=> 3-Deoxy-D-manno-octulosonate. 3-Deoxy-D-manno-octulosonate 8-phosphate + H2O <=> 3-Deoxy-D-manno-octulosonate + Orthophosphate (R03350, EC 3.1.3.45). Catalysed by 3-deoxy-D-manno-octulosonate 8-phosphate phosphatase (KDO 8-P phosphatase): EAE_04425.
4. 3-Deoxy-D-manno-octulosonate <=> CMP-3-deoxy-D-manno-octulosonate. CTP + 3-Deoxy-D-manno-octulosonate <=> Diphosphate + CMP-3-deoxy-D-manno-octulosonate (R03351, EC 2.7.7.38). Catalysed by 3-deoxy-manno-octulosonate cytidylyltransferase (CMP-KDO synthetase): EAE_15190.

[Reaction sequence 58 (genes listed for only part of it)]
1. L-Histidine <=> Urocanate. L-Histidine <=> Urocanate + Ammonia (R01168, EC 4.3.1.3). Catalysed by histidine ammonia-lyase: EAE_14425.
2. Urocanate <=> 4-Imidazolone-5-propanoate. 4-Imidazolone-5-propanoate <=> Urocanate + H2O (R02914, EC 4.2.1.49). Catalysed by urocanate hydratase: EAE_14420.
3. 4-Imidazolone-5-propanoate <=> N-Formimino-L-glutamate. 4-Imidazolone-5-propanoate + H2O <=> N-Formimino-L-glutamate (R02288, EC 3.5.2.7). Catalysed by imidazolonepropionase: EAE_14405.
4. N-Formimino-L-glutamate <=> N-Formyl-L-glutamate. Reaction R02286. No gene is listed for this step.
5. N-Formyl-L-glutamate <=> L-Glutamate. Reaction R00525. No gene is listed for this step.
- Alternative to steps 4-5: N-Formimino-L-glutamate <=> L-Glutamate. N-Formimino-L-glutamate + H2O <=> L-Glutamate + Formamide (R02285, EC 3.5.3.8). Catalysed by formiminoglutamase: EAE_14410.

[Reaction sequence 59]
1. Sulfate <=> Adenylyl sulfate. ATP + Sulfate <=> Diphosphate + Adenylyl sulfate (R00529, EC 2.7.7.4). Catalysed by sulfate adenylyltransferase subunit 1: cysN (EAE_01895); sulfate adenylyltransferase subunit 2: EAE_01900.
2. Adenylyl sulfate <=> 3'-Phosphoadenylyl sulfate. ATP + Adenylyl sulfate <=> ADP + 3'-Phosphoadenylyl sulfate (R00509, EC 2.7.1.25). Catalysed by adenylylsulfate kinase: EAE_01890.
3. 3'-Phosphoadenylyl sulfate <=> Sulfite. Thioredoxin + 3'-Phosphoadenylyl sulfate <=> Thioredoxin disulfide + Sulfite + Adenosine 3',5'-bisphosphate (R02021, EC 1.8.4.8). Catalysed by phosphoadenosine phosphosulfate reductase: EAE_01915.
4. Sulfite <=> Hydrogen sulfide. Hydrogen sulfide + 3 NADP+ + 3 H2O <=> Sulfite + 3 NADPH + 3 H+ (R00858, EC 1.8.1.2). Catalysed by sulfite reductase (NADPH) flavoprotein alpha-component: cysJ (EAE_01925); sulfite reductase (NADPH) hemoprotein beta-component: EAE_01920.

[Reaction sequence 60]
1. Glycine + Lipoylprotein <=> [Protein]-S8-aminomethyldihydrolipoyllysine + CO2 (R03425, EC 1.4.4.2). Catalysed by glycine cleavage system P protein (glycine dehydrogenase): EAE_02885.
2. [Protein]-S8-aminomethyldihydrolipoyllysine + Tetrahydrofolate <=> Dihydrolipoylprotein + 5,10-Methylenetetrahydrofolate + Ammonia (R04125, EC 2.1.2.10). Catalysed by glycine cleavage system T protein (aminomethyltransferase): gcvT (EAE_02895).
3. Dihydrolipoylprotein <=> Lipoylprotein. Dihydrolipoylprotein + NAD+ <=> Lipoylprotein + NADH + H+ (R03815, EC 1.8.1.4). Catalysed by dihydrolipoyl dehydrogenase: EAE_11390.
4. From the substrate of step 2: Glycine + Tetrahydrofolate <=> Ammonia + 5,10-Methylenetetrahydrofolate. Glycine + Tetrahydrofolate + NAD+ <=> 5,10-Methylenetetrahydrofolate + Ammonia + CO2 + NADH + H+ (R01221, EC 1.4.1.27). Catalysed by glycine cleavage system P protein (glycine dehydrogenase): EAE_02885; dihydrolipoyl dehydrogenase: EAE_11390; glycine cleavage system T protein (aminomethyltransferase): gcvT; glycine cleavage system H protein: EAE_02890.

[Reaction sequence 61]
1. D-Galactose <=> alpha-D-Galactose (R10619, EC 5.1.3.3). Catalysed by aldose 1-epimerase: galM (EAE_14285).
2. alpha-D-Galactose <=> alpha-D-Galactose 1-phosphate. ATP + alpha-D-Galactose <=> ADP + alpha-D-Galactose 1-phosphate (R01092, EC 2.7.1.6). Catalysed by galactokinase: EAE_14290.
3. alpha-D-Galactose 1-phosphate + UDP-glucose <=> UDP-alpha-D-galactose + D-Glucose 1-phosphate. UDP-glucose + alpha-D-Galactose 1-phosphate <=> D-Glucose 1-phosphate + UDP-alpha-D-galactose (R00955, EC 2.7.7.12). Catalysed by UDPglucose--hexose-1-phosphate uridylyltransferase: EAE_14295.
4. UDP-alpha-D-galactose <=> UDP-glucose. UDP-glucose <=> UDP-alpha-D-galactose (R00291, EC 5.1.3.2). Catalysed by UDP-glucose 4-epimerase: EAE_14300.

[Reaction sequence 62]
1. Catechol <=> cis,cis-Muconate. Catechol + Oxygen <=> cis,cis-Muconate (R00817, EC 1.13.11.1). Catalysed by catechol 1,2-dioxygenase: EAE_19900.
2. cis,cis-Muconate <=> (S)-5-Oxo-2,5-dihydrofuran-2-acetate (R06989, EC 5.5.1.1). Catalysed by muconate cycloisomerase: EAE_19910.
3. (S)-5-Oxo-2,5-dihydrofuran-2-acetate <=> 2-Oxo-2,3-dihydrofuran-5-acetate (R06990, EC 5.3.3.4). Catalysed by muconolactone D-isomerase: EAE_19905.
4. 2-Oxo-2,3-dihydrofuran-5-acetate <=> 3-Oxoadipate. 2-Oxo-2,3-dihydrofuran-5-acetate + H2O <=> 3-Oxoadipate (R02991, EC 3.1.1.24). Catalysed by 3-oxoadipate enol-lactonase: EAE_18190.

[Reaction sequence 63]
1. 3-Methyl-2-oxobutanoic acid + Acetyl-CoA <=> alpha-Isopropylmalate. alpha-Isopropylmalate + CoA <=> Acetyl-CoA + 3-Methyl-2-oxobutanoic acid + H2O (R01213, EC 2.3.3.13). Catalysed by 2-isopropylmalate synthase: EAE_01465, EAE_11185.
2. alpha-Isopropylmalate => (2R,3S)-3-Isopropylmalate. alpha-Isopropylmalate <=> 2-Isopropylmaleate + H2O (R03968, EC 4.2.1.33). Catalysed by 3-isopropylmalate/(R)-2-methylmalate dehydratase large subunit: EAE_11175; 3-isopropylmalate/(R)-2-methylmalate dehydratase small subunit: leuD (EAE_11170). Then: (2R,3S)-3-Isopropylmalate <=> 2-Isopropylmaleate + H2O (R04001, EC 4.2.1.33). Catalysed by 3-isopropylmalate/(R)-2-methylmalate dehydratase large subunit: EAE_11175; 3-isopropylmalate/(R)-2-methylmalate dehydratase small subunit: leuD.
3. (2R,3S)-3-Isopropylmalate <=> 4-Methyl-2-oxopentanoate. (2R,3S)-3-Isopropylmalate + NAD+ <=> (2S)-2-Isopropyl-3-oxosuccinate + NADH + H+ (R04426, EC 1.1.1.85). Catalysed by 3-isopropylmalate dehydrogenase: EAE_11180. Then: 4-Methyl-2-oxopentanoate + CO2 <=> (2S)-2-Isopropyl-3-oxosuccinate (R01652). Non-enzymatic.

[Reaction sequence 64 (genes listed for only part of it)]
1. Acetyl-CoA <=> Malonyl-CoA. ATP + Acetyl-CoA + HCO3- <=> ADP + Orthophosphate + Malonyl-CoA (R00742, EC 6.4.1.2). Catalysed by acetyl-CoA carboxylase, biotin carboxylase subunit: EAE_04700; acetyl-CoA carboxylase carboxyl transferase subunit alpha: EAE_11720; acetyl-CoA carboxylase carboxyl transferase subunit beta: EAE_24580; acetyl-CoA carboxylase biotin carboxyl carrier protein: EAE_04695.
2. Malonyl-CoA <=> Malonyl-[acyl-carrier protein]. Malonyl-CoA + Acyl-carrier protein <=> CoA + Malonyl-[acyl-carrier protein] (R01626, EC 2.3.1.39). Catalysed by [acyl-carrier-protein] S-malonyltransferase: EAE_12685, EAE_16370.
3. From the substrate of step 1: Acetyl-CoA <=> Acetyl-[acyl-carrier protein]. Reaction R01624. No gene is listed for this step.
4. Acetyl-[acyl-carrier protein] + Malonyl-[acyl-carrier protein] <=> Acetoacetyl-[acp]. Reaction R04355 (EAE_05645, EAE_24615, EAE_05660, EAE_16385), as in step 1 of reaction sequence 1.
- Alternative to steps 3-4: Acetyl-CoA + Malonyl-[acyl-carrier protein] <=> Acetoacetyl-[acp]. Acetyl-CoA + Malonyl-[acyl-carrier protein] <=> Acetoacetyl-[acp] + CoA + CO2 (R10707, EC 2.3.1.180). Catalysed by 3-oxoacyl-[acyl-carrier-protein] synthase III: EAE_16365.

[Reaction sequence 65]
1. Pyruvate + Thiamin diphosphate => 2-(alpha-Hydroxyethyl)thiamine diphosphate. Pyruvate + Thiamin diphosphate <=> 2-(alpha-Hydroxyethyl)thiamine diphosphate + CO2 (R00014, EC 1.2.4.1, 2.2.1.6). Catalysed by pyruvate dehydrogenase E1 component: aceE (EAE_11380); acetolactate synthase I/II/III large subunit: EAE_01745, EAE_02990, EAE_06890, EAE_07710, EAE_11200, EAE_17495; acetolactate synthase I/III small subunit: EAE_06885, ilvH; acetolactate synthase II small subunit: ilvM.
2. 2-(alpha-Hydroxyethyl)thiamine diphosphate + Enzyme N6-(lipoyl)lysine <=> [Dihydrolipoyllysine-residue acetyltransferase] S-acetyldihydrolipoyllysine + Thiamin diphosphate (R03270, EC 1.2.4.1). Catalysed by pyruvate dehydrogenase E1 component: aceE.
3. [Dihydrolipoyllysine-residue acetyltransferase] S-acetyldihydrolipoyllysine => Acetyl-CoA + Enzyme N6-(dihydrolipoyl)lysine. Acetyl-CoA + Enzyme N6-(dihydrolipoyl)lysine <=> CoA + [Dihydrolipoyllysine-residue acetyltransferase] S-acetyldihydrolipoyllysine (R02569, EC 2.3.1.12). Catalysed by pyruvate dehydrogenase E2 component (dihydrolipoyllysine-residue acetyltransferase): aceF (EAE_11385).
- Alternative to steps 1-3: Pyruvate <=> Acetyl-CoA. Pyruvate + CoA + NAD+ <=> Acetyl-CoA + CO2 + NADH + H+ (R00209, EC 1.2.1.104). Catalysed by pyruvate dehydrogenase E1 component: aceE; dihydrolipoyl dehydrogenase: EAE_11390; pyruvate dehydrogenase E2 component (dihydrolipoyllysine-residue acetyltransferase): aceF. Alternatively: 2 Reduced ferredoxin + Acetyl-CoA + CO2 + 2 H+ <=> 2 Oxidized ferredoxin + Pyruvate + CoA (R01196, EC 1.2.7.1). Catalysed by pyruvate-ferredoxin/flavodoxin oxidoreductase: EAE_20590. Alternatively: Pyruvate + CoA + Oxidized flavodoxin <=> Acetyl-CoA + CO2 + Reduced flavodoxin (R10866, EC 1.2.8.1). Catalysed by pyruvate-ferredoxin/flavodoxin oxidoreductase: EAE_20590.
4. Enzyme N6-(dihydrolipoyl)lysine <=> Enzyme N6-(lipoyl)lysine. Reaction R07618 (EAE_11390), as in step 6 of reaction sequence 4.

[Reaction sequence 66]
1. D-Glucose 1-phosphate <=> dTDP-glucose. dTTP + D-Glucose 1-phosphate <=> Diphosphate + dTDP-glucose (R02328, EC 2.7.7.24). Catalysed by glucose-1-phosphate thymidylyltransferase: EAE_23420, EAE_23455.
2. dTDP-glucose <=> dTDP-4-oxo-6-deoxy-D-glucose. dTDP-glucose <=> dTDP-4-oxo-6-deoxy-D-glucose + H2O (R06513, EC 4.2.1.46). Catalysed by dTDP-glucose 4,6-dehydratase: EAE_23425, EAE_23460.
3. dTDP-4-oxo-6-deoxy-D-glucose <=> dTDP-4-dehydro-beta-L-rhamnose (R06514, EC 5.1.3.13). Catalysed by dTDP-4-dehydrorhamnose 3,5-epimerase: EAE_23445.
4. dTDP-4-dehydro-beta-L-rhamnose <=> dTDP-L-rhamnose. dTDP-L-rhamnose + NADP+ <=> dTDP-4-dehydro-beta-L-rhamnose + NADPH + H+ (R02777, EC 1.1.1.133). Catalysed by dTDP-4-dehydrorhamnose reductase: EAE_23450.

[Reaction sequence 67 (genes listed for only part of it)]
1. D-Glucose 1-phosphate <=> UDP-glucose. UTP + D-Glucose 1-phosphate <=> Diphosphate + UDP-glucose (R00289, EC 2.7.7.9). Catalysed by UTP--glucose-1-phosphate uridylyltransferase: EAE_16880, EAE_23550.
2. UDP-glucose <=> Amylose. Reaction R00292. No gene is listed for this step.
3. From the substrate of step 1: D-Glucose 1-phosphate <=> ADP-glucose. ATP + D-Glucose 1-phosphate <=> Diphosphate + ADP-glucose (R00948, EC 2.7.7.27). Catalysed by glucose-1-phosphate adenylyltransferase: glgC (EAE_05385).
4. ADP-glucose <=> Amylose. ADP-glucose + Amylose <=> ADP + Amylose (R02421, EC 2.4.1.21). Catalysed by starch synthase: glgA (EAE_05380).
5. Amylose <=> Starch (R02110, EC 2.4.1.18). Catalysed by 1,4-alpha-glucan branching enzyme: EAE_05395.

[Reaction sequence 68]
1. Octanoyl-[acp] <=> [Lipoyl-carrier protein E2]-N6-octanoyl-L-lysine. Octanoyl-[acp] + Lipoyl-carrier protein E2 <=> [Lipoyl-carrier protein E2]-N6-octanoyl-L-lysine + Acyl-carrier protein (R12427, EC 2.3.1.181). Catalysed by lipoyl(octanoyl) transferase: EAE_13835.
2. [Lipoyl-carrier protein E2]-N6-octanoyl-L-lysine <=> Enzyme N6-(dihydrolipoyl)lysine. [Lipoyl-carrier protein E2]-N6-octanoyl-L-lysine + [Fe-S] cluster scaffold protein carrying a [4Fe-4S]2+ cluster + 2 S-Adenosyl-L-methionine + 2 Reduced [2Fe-2S] ferredoxin + 8 H+ <=> Enzyme N6-(dihydrolipoyl)lysine + [Fe-S] cluster scaffold protein + 2 Hydrogen sulfide + 4 Fe2+ + 2 L-Methionine + 2 5'-Deoxyadenosine + 2 Oxidized [2Fe-2S] ferredoxin (R12423, EC 2.8.1.8). Catalysed by lipoyl synthase: EAE_13825.
3. From the substrate of step 1: Octanoyl-[acp] <=> [Glycine cleavage system H]-N6-octanoyl-L-lysine. Octanoyl-[acp] + Glycine cleavage system H <=> [Glycine cleavage system H]-N6-octanoyl-L-lysine + Acyl-carrier protein (R12428, EC 2.3.1.181). Catalysed by lipoyl(octanoyl) transferase: EAE_13835.
4. [Glycine cleavage system H]-N6-octanoyl-L-lysine <=> Dihydrolipoylprotein. [Glycine cleavage system H]-N6-octanoyl-L-lysine + [Fe-S] cluster scaffold protein carrying a [4Fe-4S]2+ cluster + 2 S-Adenosyl-L-methionine + 2 Reduced [2Fe-2S] ferredoxin + 8 H+ <=> Dihydrolipoylprotein + [Fe-S] cluster scaffold protein + 2 Hydrogen sulfide + 4 Fe2+ + 2 L-Methionine + 2 5'-Deoxyadenosine + 2 Oxidized [2Fe-2S] ferredoxin (R12424, EC 2.8.1.8). Catalysed by lipoyl synthase: EAE_13825.

[Reaction sequence 69]
1. Hydroxyproline <=> cis-4-Hydroxy-D-proline (R03296, EC 5.1.1.8). Catalysed by 4-hydroxyproline epimerase: EAE_10385.
2. cis-4-Hydroxy-D-proline <=> 1-Pyrroline-4-hydroxy-2-carboxylate. cis-4-Hydroxy-D-proline + Acceptor <=> 1-Pyrroline-4-hydroxy-2-carboxylate + Reduced acceptor (R11428, EC 1.5.99.-). Catalysed by D-hydroxyproline dehydrogenase subunit beta: EAE_10380; D-hydroxyproline dehydrogenase subunit alpha: EAE_10370; D-hydroxyproline dehydrogenase subunit gamma: EAE_10375.
3. 1-Pyrroline-4-hydroxy-2-carboxylate <=> 2,5-Dioxopentanoate. 1-Pyrroline-4-hydroxy-2-carboxylate + H2O <=> 2,5-Dioxopentanoate + Ammonia (R02280, EC 3.5.4.22). Catalysed by 1-pyrroline-4-hydroxy-2-carboxylate deaminase: EAE_10395.
4. 2,5-Dioxopentanoate <=> 2-Oxoglutarate. 2,5-Dioxopentanoate + NADP+ + H2O <=> 2-Oxoglutarate + NADPH + H+ (R00264, EC 1.2.1.26). Catalysed by 2,5-dioxopentanoate dehydrogenase: EAE_10400.

[Reaction sequence 70]
1. 5-(2-Hydroxyethyl)-4-methylthiazole <=> 4-Methyl-5-(2-phosphooxyethyl)thiazole. ATP + 5-(2-Hydroxyethyl)-4-methylthiazole <=> ADP + 4-Methyl-5-(2-phosphooxyethyl)thiazole (R04448, EC 2.7.1.50). Catalysed by hydroxyethylthiazole kinase: EAE_23680.
2. New starting compound: 4-Amino-5-hydroxymethyl-2-methylpyrimidine <=> 4-Amino-2-methyl-5-(phosphooxymethyl)pyrimidine. ATP + 4-Amino-5-hydroxymethyl-2-methylpyrimidine <=> ADP + 4-Amino-2-methyl-5-(phosphooxymethyl)pyrimidine (R03471, EC 2.7.1.49). Catalysed by hydroxymethylpyrimidine/phosphomethylpyrimidine kinase: EAE_23675.
3. 4-Amino-2-methyl-5-(phosphooxymethyl)pyrimidine <=> 4-Amino-5-hydroxymethyl-2-methylpyrimidine diphosphate. Reaction R04509 (EAE_23675), as in step 7 of reaction sequence 21.
4. 4-Amino-5-hydroxymethyl-2-methylpyrimidine diphosphate + 4-Methyl-5-(2-phosphooxyethyl)thiazole <=> Thiamin monophosphate. 4-Amino-5-hydroxymethyl-2-methylpyrimidine diphosphate + 4-Methyl-5-(2-phosphooxyethyl)thiazole <=> Diphosphate + Thiamin monophosphate (R03223, EC 2.5.1.3). Catalysed by thiamine-phosphate pyrophosphorylase: EAE_08175.

[Reaction sequence 71]
1. D-Glucose 1-phosphate <=> dTDP-glucose. Reaction R02328 (EAE_23420, EAE_23455), as in step 1 of reaction sequence 66.
2. dTDP-glucose <=> dTDP-4-oxo-6-deoxy-D-glucose. Reaction R06513 (EAE_23425, EAE_23460), as in step 2 of reaction sequence 66.
3. dTDP-4-oxo-6-deoxy-D-glucose <=> dTDP-4-amino-4,6-dideoxy-D-galactose. dTDP-4-amino-4,6-dideoxy-D-galactose + 2-Oxoglutarate <=> dTDP-4-oxo-6-deoxy-D-glucose + L-Glutamate (R04438, EC 2.6.1.59). Catalysed by dTDP-4-amino-4,6-dideoxygalactose transaminase: EAE_07820.
4. dTDP-4-amino-4,6-dideoxy-D-galactose <=> dTDP-4-acetamido-4,6-dideoxy-alpha-D-galactose. Acetyl-CoA + dTDP-4-amino-4,6-dideoxy-D-galactose <=> CoA + dTDP-4-acetamido-4,6-dideoxy-alpha-D-galactose (R10142, EC 2.3.1.210). Catalysed by dTDP-4-amino-4,6-dideoxy-D-galactose acyltransferase: EAE_07815.

[Reaction sequence 72]
1. 3-Phospho-D-glycerate <=> 3-Phosphonooxypyruvate. 3-Phospho-D-glycerate + NAD+ <=> 3-Phosphonooxypyruvate + NADH + H+ (R01513, EC 1.1.1.95). Catalysed by D-3-phosphoglycerate dehydrogenase / 2-oxoglutarate reductase: EAE_02930, EAE_15695.
2. 3-Phosphonooxypyruvate <=> O-Phospho-L-serine. O-Phospho-L-serine + 2-Oxoglutarate <=> 3-Phosphonooxypyruvate + L-Glutamate (R04173, EC 2.6.1.52). Catalysed by phosphoserine aminotransferase: EAE_15140.
3. O-Phospho-L-serine <=> L-Serine. O-Phospho-L-serine + H2O <=> L-Serine + Orthophosphate (R00582, EC 3.1.3.3). Catalysed by phosphoserine phosphatase: serB (EAE_10610).

[Reaction sequence 73]
1. Chorismate <=> Prephenate (R01715, EC 5.4.99.5). Catalysed by chorismate mutase / prephenate dehydratase: pheA (EAE_01050); chorismate mutase / prephenate dehydrogenase: tyrA (EAE_01060).
2. Prephenate <=> Phenylpyruvate. Prephenate <=> Phenylpyruvate + H2O + CO2 (R01373, EC 4.2.1.51, 4.2.1.91). Catalysed by cyclohexadienyl dehydratase: EAE_01295; chorismate mutase / prephenate dehydratase: pheA.
3. Phenylpyruvate <=> L-Phenylalanine. L-Phenylalanine + 2-Oxoglutarate <=> Phenylpyruvate + L-Glutamate (R00694, EC 2.6.1.1, 2.6.1.57, 2.6.1.9). Catalysed by aspartate aminotransferase: EAE_15240; histidinol-phosphate aminotransferase: EAE_23380; aromatic-amino-acid transaminase: EAE_08480.

[Reaction sequence 74]
1. Chorismate <=> Prephenate. Reaction R01715 (pheA, tyrA), as in step 1 of reaction sequence 73.
2. Prephenate <=> 3-(4-Hydroxyphenyl)pyruvate. Prephenate + NAD+ <=> 3-(4-Hydroxyphenyl)pyruvate + CO2 + NADH + H+ (R01728, EC 1.3.1.12). Catalysed by chorismate mutase / prephenate dehydrogenase: tyrA.
3. 3-(4-Hydroxyphenyl)pyruvate <=> L-Tyrosine. L-Tyrosine + 2-Oxoglutarate <=> 3-(4-Hydroxyphenyl)pyruvate + L-Glutamate (R00734, EC 2.6.1.1, 2.6.1.57, 2.6.1.9). Catalysed by aspartate aminotransferase: EAE_15240; histidinol-phosphate aminotransferase: EAE_23380; aromatic-amino-acid transaminase: EAE_08480.

[Reaction sequence 75]
1. L-Glutamate <=> L-Glutamyl 5-phosphate. ATP + L-Glutamate <=> ADP + L-Glutamyl 5-phosphate (R00239, EC 2.7.2.11). Catalysed by glutamate 5-kinase: EAE_12155.
2. L-Glutamyl 5-phosphate <=> L-Glutamate 5-semialdehyde. L-Glutamate 5-semialdehyde + Orthophosphate + NADP+ <=> L-Glutamyl 5-phosphate + NADPH + H+ (R03313, EC 1.2.1.41). Catalysed by glutamate-5-semialdehyde dehydrogenase: proA (EAE_12150).
3. L-Glutamate 5-semialdehyde <=> (S)-1-Pyrroline-5-carboxylate. L-Glutamate 5-semialdehyde <=> (S)-1-Pyrroline-5-carboxylate + H2O (R03314). Non-enzymatic.
4. (S)-1-Pyrroline-5-carboxylate <=> L-Proline. L-Proline + NADP+ <=> (S)-1-Pyrroline-5-carboxylate + NADPH + H+ (R01251, EC 1.5.1.2). Catalysed by pyrroline-5-carboxylate reductase: EAE_12380.

[Reaction sequence 76]
1. Choline <=> Betaine aldehyde. Choline + Acceptor <=> Betaine aldehyde + Reduced acceptor (R01025, EC 1.1.99.1). Catalysed by choline dehydrogenase: EAE_13515.
2. Betaine aldehyde <=> Betaine. Betaine aldehyde + NAD+ + H2O <=> Betaine + NADH + 2 H+ (R02565, EC 1.2.1.8). Catalysed by betaine-aldehyde dehydrogenase: EAE_13520. Alternatively: Betaine aldehyde + NADP+ + H2O <=> Betaine + NADPH + 2 H+ (R02566, EC 1.2.1.8). Catalysed by betaine-aldehyde dehydrogenase: EAE_13520.

[Reaction sequence 77]
1. Nitrate <=> Nitrite. Nitrite + Acceptor + H2O <=> Nitrate + Reduced acceptor (R00798, EC 1.7.99.-). Catalysed by nitrate reductase / nitrite oxidoreductase, alpha subunit: EAE_16830, EAE_19935; nitrate reductase / nitrite oxidoreductase, beta subunit: EAE_16835, EAE_19940; assimilatory nitrate reductase catalytic subunit: EAE_16805; nitrate reductase gamma subunit: EAE_16845, EAE_19950.
2. Nitrite <=> Ammonia. Ammonia + 3 NAD+ + 2 H2O <=> Nitrite + 3 NADH + 3 H+ (R00787, EC 1.7.1.15, 1.7.1.4). Catalysed by nitrite reductase [NAD(P)H]: EAE_16800; nitrite reductase (NADH) large subunit: EAE_05120; nitrite reductase (NADH) small subunit: nirD (EAE_05125). Alternatively: Ammonia + 3 NADP+ + 2 H2O <=> Nitrite + 3 NADPH + 3 H+ (R00789, EC 1.7.1.4). Catalysed by nitrite reductase [NAD(P)H]: EAE_16800.

[Reaction sequence 78]
1. Phosphatidate <=> CDP-diacylglycerol. CTP + Phosphatidate <=> Diphosphate + CDP-diacylglycerol (R01799, EC 2.7.7.41). Catalysed by phosphatidate cytidylyltransferase: cdsA (EAE_11670).
2. CDP-diacylglycerol <=> Phosphatidylserine. CDP-diacylglycerol + L-Serine <=> CMP + Phosphatidylserine (R01800, EC 2.7.8.8). Catalysed by CDP-diacylglycerol---serine O-phosphatidyltransferase: pssA (EAE_01010).
3. Phosphatidylserine <=> Phosphatidylethanolamine. Phosphatidylserine <=> Phosphatidylethanolamine + CO2 (R02055, EC 4.1.1.65). Catalysed by phosphatidylserine decarboxylase: psd (EAE_09260).

[Reaction sequence 79]
1. Carbamoyl phosphate + L-Ornithine <=> L-Citrulline. Carbamoyl phosphate + L-Ornithine <=> Orthophosphate + L-Citrulline (R01398, EC 2.1.3.3). Catalysed by ornithine carbamoyltransferase: EAE_09735.
2. L-Citrulline + L-Aspartate <=> N-(L-Arginino)succinate. ATP + L-Citrulline + L-Aspartate <=> AMP + Diphosphate + N-(L-Arginino)succinate (R01954, EC 6.3.4.5). Catalysed by argininosuccinate synthase: EAE_04290.
3. N-(L-Arginino)succinate <=> L-Arginine + Fumarate. N-(L-Arginino)succinate <=> Fumarate + L-Arginine (R01086, EC 4.3.2.1). Catalysed by argininosuccinate lyase: EAE_07655.

[Reaction sequence 80]
1. L-Serine <=> O-Acetyl-L-serine. L-Serine + Acetyl-CoA <=> O-Acetyl-L-serine + CoA (R00586, EC 2.3.1.30). Catalysed by serine O-acetyltransferase: cysE (EAE_06245).

The pathway described above: Metabolic pathways - Klebsiella aerogenes KCTC 2190
KEGG pathway eae01100
